# Metabolic pathways - Salmonella enterica subsp. enterica serovar Enteritidis P125109 (part 10 of 10)
KEGG pathway set01100
Organism: Salmonella enterica subsp. enterica serovar Enteritidis P125109 (Prokaryotes > Bacteria > Enterobacteria > Salmonella)
Derived from the reference map by orthology, which does not show that the pathway is active here.

Further reactions:
Nicotinamide-beta-riboside <=> Nicotinamide D-ribonucleotide. ATP + Nicotinamide-beta-riboside <=> ADP + Nicotinamide D-ribonucleotide (R02324, EC 2.7.1.22). Catalysed by HTH-type transcriptional regulator, transcriptional repressor of NAD biosynthesis genes: nadR.
Propane-1,2-diol <=> Propanal. Propane-1,2-diol <=> Propanal + H2O (R02376, EC 4.2.1.28). Catalysed by propanediol dehydratase large subunit: pduC (SEN2038); propanediol dehydratase medium subunit: pduD (SEN2039); propanediol dehydratase small subunit: pduE (SEN2040).
Propane-1-ol <=> Propanal. Propane-1-ol + NAD+ <=> Propanal + NADH + H+ (R02377, EC 1.1.1.202). Catalysed by 1-propanol dehydrogenase: pduQ (SEN2050).
L-Rhamnose <=> L-Rhamnulose (R02437, EC 5.3.1.14). Catalysed by L-rhamnose isomerase: rhaA (SEN3837).
L-Rhamnulose <=> L-Rhamnulose 1-phosphate. ATP + L-Rhamnulose <=> ADP + L-Rhamnulose 1-phosphate (R03014, EC 2.7.1.5). Catalysed by rhamnulokinase: rhaB.
L-Rhamnulose 1-phosphate <=> Glycerone phosphate. L-Rhamnulose 1-phosphate <=> Glycerone phosphate + (S)-Lactaldehyde (R02263, EC 4.1.2.19). Catalysed by rhamnulose-1-phosphate aldolase: rhaD.
L-Rhamnonate <=> 2-Dehydro-3-deoxy-L-rhamnonate. L-Rhamnonate <=> 2-Dehydro-3-deoxy-L-rhamnonate + H2O (R03774, EC 4.2.1.90). Catalysed by L-rhamnonate dehydratase: yfaW (SEN2273).
2-Dehydro-3-deoxy-L-rhamnonate <=> (S)-Lactaldehyde. 2-Dehydro-3-deoxy-L-rhamnonate <=> (S)-Lactaldehyde + Pyruvate (R02261, EC 4.1.2.53). Catalysed by 2-dehydro-3-deoxy-L-rhamnonate aldolase: SEN2271.
Deoxycytidine <=> Deoxyuridine. Deoxycytidine + H2O <=> Deoxyuridine + Ammonia (R02485, EC 3.5.4.5). Catalysed by cytidine deaminase: cdd.
Deoxyuridine <=> dUMP. ATP + Deoxyuridine <=> ADP + dUMP (R02099, EC 2.7.1.21). Catalysed by thymidine kinase: tdk.
Deoxyuridine <=> dUMP. dUMP + H2O <=> Deoxyuridine + Orthophosphate (R02102, EC 3.1.3.5, 3.1.3.89, 3.1.3.-). Catalysed by 5'-nucleotidase: nagD; 5'/3'-nucleotidase: surE; 5'-nucleotidase: SEN1960; 5'-deoxynucleotidase: SEN2314; pyrimidine 5'-nucleotidase: yjjG; 5'-nucleotidase / UDP-sugar diphosphatase: ushA.
Deoxyuridine <=> Uracil. Deoxyuridine + Orthophosphate <=> Uracil + 2-Deoxy-D-ribose 1-phosphate (R02484, EC 2.4.2.3, 2.4.2.4, 2.4.2.1). Catalysed by uridine phosphorylase: udp; thymidine phosphorylase: deoA; purine-nucleoside phosphorylase: xapA; purine-nucleoside phosphorylase: deoD.
(R)-Lactaldehyde <=> Methylglyoxal. (R)-Lactaldehyde + NAD+ <=> Methylglyoxal + NADH + H+ (R02527, EC 1.1.1.79). Catalysed by glyoxylate/hydroxypyruvate reductase: ycdW.
(R)-S-Lactoylglutathione <=> Methylglyoxal. (R)-S-Lactoylglutathione <=> Glutathione + Methylglyoxal (R02530, EC 4.4.1.5). Catalysed by lactoylglutathione lyase: gloA (SEN1612).
Mannitol <=> D-Mannitol 1-phosphate. Protein N(pi)-phospho-L-histidine + Mannitol <=> Protein histidine + D-Mannitol 1-phosphate (R02704, EC 2.7.1.197). Catalysed by mannitol PTS system EIICBA or EIICB component: mtlA (SEN3507).
beta-D-Fructose 6-phosphate <=> alpha-D-Glucose 6-phosphate. alpha-D-Glucose 6-phosphate <=> beta-D-Fructose 6-phosphate (R02740, EC 5.3.1.9). Catalysed by glucose-6-phosphate isomerase: pgi.
2-Deoxy-D-ribose 1-phosphate <=> 2-Deoxy-D-ribose 5-phosphate (R02749, EC 5.4.2.7). Catalysed by phosphopentomutase: deoB.
2-Deoxy-D-ribose 5-phosphate <=> D-Glyceraldehyde 3-phosphate. 2-Deoxy-D-ribose 5-phosphate <=> D-Glyceraldehyde 3-phosphate + Acetaldehyde (R01066, EC 4.1.2.4). Catalysed by deoxyribose-phosphate aldolase: deoC (SEN4328).
2-Deoxy-D-ribose 5-phosphate <=> Deoxyribose. 2-Deoxy-D-ribose 5-phosphate + ADP <=> Deoxyribose + ATP (R02750, EC 2.7.1.15, 2.7.1.229). Catalysed by ribokinase: SEN3609, rbsK.
3-Oxoacyl-[acyl-carrier protein] <=> (3R)-3-Hydroxyacyl-[acyl-carrier protein]. (3R)-3-Hydroxyacyl-[acyl-carrier protein] + NADP+ <=> 3-Oxoacyl-[acyl-carrier protein] + NADPH + H+ (R02767, EC 1.1.1.100). Catalysed by 3-oxoacyl-[acyl-carrier protein] reductase: fabG.
(3R)-3-Hydroxyacyl-[acyl-carrier protein] <=> trans-2,3-Dehydroacyl-[acyl-carrier protein]. (3R)-3-Hydroxyacyl-[acyl-carrier protein] <=> trans-2,3-Dehydroacyl-[acyl-carrier protein] + H2O (R10208, EC 4.2.1.59). Catalysed by 3-hydroxyacyl-[acyl-carrier protein] dehydratase / trans-2-decenoyl-[acyl-carrier protein] isomerase: fabA; 3-hydroxyacyl-[acyl-carrier-protein] dehydratase: fabZ.
UDP-N-acetylmuramoyl-L-alanine <=> UDP-N-acetylmuramoyl-L-alanyl-D-glutamate. ATP + UDP-N-acetylmuramoyl-L-alanine + D-Glutamate <=> ADP + Orthophosphate + UDP-N-acetylmuramoyl-L-alanyl-D-glutamate (R02783, EC 6.3.2.9). Catalysed by UDP-N-acetylmuramoylalanine--D-glutamate ligase: murD (SEN0127).
UDP-N-acetylmuramoyl-L-alanyl-gamma-D-glutamyl-L-lysine <=> UDPMurNAc(oyl-L-Ala-D-gamma-Glu-L-Lys-D-Ala-D-Ala). ATP + UDP-N-acetylmuramoyl-L-alanyl-gamma-D-glutamyl-L-lysine + D-Alanyl-D-alanine <=> ADP + Orthophosphate + UDPMurNAc(oyl-L-Ala-D-gamma-Glu-L-Lys-D-Ala-D-Ala) (R04573, EC 6.3.2.10). Catalysed by UDP-N-acetylmuramoyl-tripeptide--D-alanyl-D-alanine ligase: murF.
UDPMurNAc(oyl-L-Ala-D-gamma-Glu-L-Lys-D-Ala-D-Ala) <=> MurAc(oyl-L-Ala-D-gamma-Glu-L-Lys-D-Ala-D-Ala)-diphospho-undecaprenol. UDPMurNAc(oyl-L-Ala-D-gamma-Glu-L-Lys-D-Ala-D-Ala) + di-trans,poly-cis-Undecaprenyl phosphate <=> UMP + MurAc(oyl-L-Ala-D-gamma-Glu-L-Lys-D-Ala-D-Ala)-diphospho-undecaprenol (R05629, EC 2.7.8.13). Catalysed by phospho-N-acetylmuramoyl-pentapeptide-transferase: mraY.
MurAc(oyl-L-Ala-D-gamma-Glu-L-Lys-D-Ala-D-Ala)-diphospho-undecaprenol <=> Undecaprenyl-diphospho-N-acetylmuramoyl-(N-acetylglucosamine)-L-alanyl-gamma-D-glutamyl-L-lysyl-D-alanyl-D-alanine. MurAc(oyl-L-Ala-D-gamma-Glu-L-Lys-D-Ala-D-Ala)-diphospho-undecaprenol + UDP-N-acetyl-alpha-D-glucosamine <=> Undecaprenyl-diphospho-N-acetylmuramoyl-(N-acetylglucosamine)-L-alanyl-gamma-D-glutamyl-L-lysyl-D-alanyl-D-alanine + UDP (R05662, EC 2.4.1.227). Catalysed by UDP-N-acetylglucosamine--N-acetylmuramyl-(pentapeptide) pyrophosphoryl-undecaprenol N-acetylglucosamine transferase: murG.
XTP <=> Xanthosine 5'-phosphate. XTP + H2O <=> Xanthosine 5'-phosphate + Diphosphate (R02720, EC 3.6.1.66). Catalysed by XTP/dITP diphosphohydrolase: yggV.
Pantetheine <=> Pantetheine 4'-phosphate. ATP + Pantetheine <=> ADP + Pantetheine 4'-phosphate (R02971, EC 2.7.1.33). Catalysed by type I pantothenate kinase: coaA.
UDP-N-acetylmuramoyl-L-alanine <=> UDP-N-acetylmuramate. ATP + UDP-N-acetylmuramate + L-Alanine <=> ADP + Orthophosphate + UDP-N-acetylmuramoyl-L-alanine (R03193, EC 6.3.2.8). Catalysed by UDP-N-acetylmuramate--alanine ligase: murC (SEN0130).
O-Acetyl-L-homoserine <=> L-Cystathionine. O-Acetyl-L-homoserine + L-Cysteine <=> L-Cystathionine + Acetate (R03217, EC 2.5.1.48). Catalysed by cystathionine gamma-synthase: metB.
3-Hydroxyphenylacetate <=> 3,4-Dihydroxyphenylacetate. 3-Hydroxyphenylacetate + Oxygen + NADH + H+ <=> 3,4-Dihydroxyphenylacetate + NAD+ + H2O (R03299, EC 1.14.14.9). Catalysed by 4-hydroxyphenylacetate 3-monooxygenase: hpaB; flavin reductase (NADH): hpaC.
2',3'-Cyclic AMP <=> 3'-AMP. 2',3'-Cyclic AMP + H2O <=> 3'-AMP (R03537, EC 3.1.4.16). Catalysed by 2',3'-cyclic-nucleotide 2'-phosphodiesterase / 3'-nucleotidase: cpdB (SEN4171).
3'-AMP <=> Adenosine. 3'-AMP + H2O <=> Adenosine + Orthophosphate (R01562, EC 3.1.3.6). Catalysed by 2',3'-cyclic-nucleotide 2'-phosphodiesterase / 3'-nucleotidase: cpdB; 5'/3'-nucleotidase: surE.
2',3'-Cyclic UMP <=> 3'-UMP. 2',3'-Cyclic UMP + H2O <=> 3'-UMP (R03538, EC 3.1.4.16). Catalysed by 2',3'-cyclic-nucleotide 2'-phosphodiesterase / 3'-nucleotidase: cpdB.
3'-UMP <=> Uridine. 3'-UMP + H2O <=> Uridine + Orthophosphate (R01877, EC 3.1.3.6). Catalysed by 2',3'-cyclic-nucleotide 2'-phosphodiesterase / 3'-nucleotidase: cpdB; 5'/3'-nucleotidase: surE.
Carbamate <=> Carbamoyl phosphate. ATP + Carbamate <=> ADP + Carbamoyl phosphate (R01395, EC 2.7.2.2, 6.3.5.5). Catalysed by carbamate kinase: arcC, SEN4217; carbamoyl-phosphate synthase large subunit: carB; carbamoyl-phosphate synthase small subunit: carA.
L-Selenocysteine <=> L-Alanine + Hydrogen selenide. L-Selenocysteine + Reduced acceptor <=> Hydrogen selenide + L-Alanine + Acceptor (R03599, EC 4.4.1.16). Catalysed by cysteine desulfurase / selenocysteine lyase: sufS (SEN1672).
Hydrogen selenide <=> Selenophosphoric acid. ATP + Hydrogen selenide + H2O <=> AMP + Selenophosphoric acid + Orthophosphate (R03595, EC 2.7.9.3). Catalysed by selenide, water dikinase: selD (SEN1746).
Selenophosphoric acid <=> L-Selenocysteinyl-tRNA(Sec). L-Seryl-tRNA(Sec) + Selenophosphoric acid <=> L-Selenocysteinyl-tRNA(Sec) + Orthophosphate (R08219, EC 2.9.1.1). Catalysed by L-seryl-tRNA(Ser) seleniumtransferase: selA (SEN3505), SEN4195.
Linoleate <=> Phosphatidylcholine. Phosphatidylcholine + H2O <=> 1-Acyl-sn-glycero-3-phosphocholine + Linoleate (R07064, EC 3.1.1.4). Catalysed by phospholipase A1/A2: pldA.
Glutaminyl-tRNA <=> L-Glutamine. ATP + L-Glutamine + tRNA(Gln) <=> AMP + Diphosphate + Glutaminyl-tRNA (R03652, EC 6.1.1.18). Catalysed by glutaminyl-tRNA synthetase: glnS (SEN0650).
Phylloquinone <=> Phylloquinol. Phylloquinone + NADH + H+ <=> Phylloquinol + NAD+ (R03816, EC 1.6.5.2). Catalysed by NAD(P)H dehydrogenase (quinone): wraB; NAD(P)H dehydrogenase (quinone): ytfG.
2',3'-Cyclic CMP <=> 3'-CMP. 2',3'-Cyclic CMP + H2O <=> 3'-CMP (R03929, EC 3.1.4.16). Catalysed by 2',3'-cyclic-nucleotide 2'-phosphodiesterase / 3'-nucleotidase: cpdB.
3'-CMP <=> Cytidine. 3'-CMP + H2O <=> Cytidine + Orthophosphate (R02370, EC 3.1.3.6). Catalysed by 2',3'-cyclic-nucleotide 2'-phosphodiesterase / 3'-nucleotidase: cpdB; 5'/3'-nucleotidase: surE.
3-Hydroxyisovaleryl-CoA <=> 3-Methylcrotonyl-CoA. 3-Hydroxyisovaleryl-CoA <=> 3-Methylcrotonyl-CoA + H2O (R04137, EC 4.2.1.17). Catalysed by 3-hydroxyacyl-CoA dehydrogenase / enoyl-CoA hydratase / 3-hydroxybutyryl-CoA epimerase: yfcX; 3-hydroxyacyl-CoA dehydrogenase / enoyl-CoA hydratase / 3-hydroxybutyryl-CoA epimerase / enoyl-CoA isomerase: fadB.
2-Aminoethylphosphonate <=> Phosphonoacetaldehyde. 2-Aminoethylphosphonate + Pyruvate <=> Phosphonoacetaldehyde + L-Alanine (R04152, EC 2.6.1.37). Catalysed by 2-aminoethylphosphonate-pyruvate transaminase: phnW (SEN0413).
alpha-D-Galactosyl-(1->4)-beta-D-galactosyl-(1->4)-beta-D-glucosyl-(1<->1)-ceramide <=> Lactosylceramide. alpha-D-Galactosyl-(1->4)-beta-D-galactosyl-(1->4)-beta-D-glucosyl-(1<->1)-ceramide + H2O <=> D-Galactose + Lactosylceramide (R03618, EC 3.2.1.22). Catalysed by alpha-galactosidase: melA.
(2S,3S)-3-Hydroxy-2-methylbutanoyl-CoA <=> 2-Methylacetoacetyl-CoA. (2S,3S)-3-Hydroxy-2-methylbutanoyl-CoA + NAD+ <=> 2-Methylacetoacetyl-CoA + NADH + H+ (R04203, EC 1.1.1.35). Catalysed by 3-hydroxyacyl-CoA dehydrogenase / enoyl-CoA hydratase / 3-hydroxybutyryl-CoA epimerase: yfcX; 3-hydroxyacyl-CoA dehydrogenase / enoyl-CoA hydratase / 3-hydroxybutyryl-CoA epimerase / enoyl-CoA isomerase: fadB.
(2S,3S)-3-Hydroxy-2-methylbutanoyl-CoA <=> 2-Methylbut-2-enoyl-CoA. (2S,3S)-3-Hydroxy-2-methylbutanoyl-CoA <=> 2-Methylbut-2-enoyl-CoA + H2O (R04204, EC 4.2.1.17). Catalysed by 3-hydroxyacyl-CoA dehydrogenase / enoyl-CoA hydratase / 3-hydroxybutyryl-CoA epimerase: yfcX; 3-hydroxyacyl-CoA dehydrogenase / enoyl-CoA hydratase / 3-hydroxybutyryl-CoA epimerase / enoyl-CoA isomerase: fadB.
2-Methylbut-2-enoyl-CoA <=> (S)-2-Methylbutanoyl-CoA. (S)-2-Methylbutanoyl-CoA + Acceptor <=> 2-Methylbut-2-enoyl-CoA + Reduced acceptor (R03172, EC 1.3.8.7). Catalysed by acyl-CoA dehydrogenase: SEN0803.
L-Selenocysteine <=> L-Selenocystathionine. O-Phosphorylhomoserine + L-Selenocysteine <=> L-Selenocystathionine + Orthophosphate (R04944, EC 2.5.1.48). Catalysed by cystathionine gamma-synthase: metB.
L-Selenocystathionine <=> Selenohomocysteine. L-Selenocystathionine + H2O <=> Selenohomocysteine + Ammonia + Pyruvate (R04941, EC 4.4.1.13). Catalysed by cysteine-S-conjugate beta-lyase: metC; cysteine-S-conjugate beta-lyase: SEN1498.
Selenohomocysteine <=> L-Selenomethionine. Selenohomocysteine + 5-Methyltetrahydropteroyltri-L-glutamate <=> L-Selenomethionine + Tetrahydropteroyltri-L-glutamate (R09365, EC 2.1.1.13, 2.1.1.14). Catalysed by 5-methyltetrahydrofolate--homocysteine methyltransferase: metH; 5-methyltetrahydropteroyltriglutamate--homocysteine methyltransferase: metE.
L-Selenomethionine <=> Selenomethionyl-tRNA(Met). ATP + L-Selenomethionine + tRNA(Met) <=> AMP + Diphosphate + Selenomethionyl-tRNA(Met) (R04773, EC 6.1.1.10). Catalysed by methionyl-tRNA synthetase: metG (SEN2148).
L-Selenocysteine <=> L-Selenocystathionine. O-Succinyl-L-homoserine + L-Selenocysteine <=> L-Selenocystathionine + Succinate (R04946, EC 2.5.1.48). Catalysed by cystathionine gamma-synthase: metB.
2',3'-Cyclic GMP <=> Guanosine 3'-phosphate. 2',3'-Cyclic GMP + H2O <=> Guanosine 3'-phosphate (R05135, EC 3.1.4.16). Catalysed by 2',3'-cyclic-nucleotide 2'-phosphodiesterase / 3'-nucleotidase: cpdB.
Guanosine 3'-phosphate <=> Guanosine. Guanosine 3'-phosphate + H2O <=> Guanosine + Orthophosphate (R02148, EC 3.1.3.6). Catalysed by 2',3'-cyclic-nucleotide 2'-phosphodiesterase / 3'-nucleotidase: cpdB; 5'/3'-nucleotidase: surE.
trans-3-Chloroallyl aldehyde <=> trans-3-Chloro-2-propene-1-ol. trans-3-Chloro-2-propene-1-ol + NAD+ <=> trans-3-Chloroallyl aldehyde + NADH + H+ (R05233, EC 1.1.1.1). Catalysed by alcohol dehydrogenase: SEN3835; S-(hydroxymethyl)glutathione dehydrogenase / alcohol dehydrogenase: SEN1425; acetaldehyde dehydrogenase / alcohol dehydrogenase: adhE; alcohol dehydrogenase, propanol-preferring: adhP.
cis-3-Chloroallyl aldehyde <=> cis-3-Chloro-2-propene-1-ol. cis-3-Chloro-2-propene-1-ol + NAD+ <=> cis-3-Chloroallyl aldehyde + NADH + H+ (R05234, EC 1.1.1.1). Catalysed by alcohol dehydrogenase: SEN3835; S-(hydroxymethyl)glutathione dehydrogenase / alcohol dehydrogenase: SEN1425; acetaldehyde dehydrogenase / alcohol dehydrogenase: adhE; alcohol dehydrogenase, propanol-preferring: adhP.
Chloroacetic acid <=> Glycolate. Chloroacetic acid + H2O <=> Glycolate + Hydrochloric acid (R05287, EC 3.8.1.3). Catalysed by haloacetate dehalogenase: SEN0315.
cis-2-Chloro-4-carboxymethylenebut-2-en-1,4-olide <=> 2-Chloromaleylacetate. cis-2-Chloro-4-carboxymethylenebut-2-en-1,4-olide + H2O <=> 2-Chloromaleylacetate (R05511, EC 3.1.1.45). Catalysed by carboxymethylenebutenolidase: dlhH.
D-Galactarate <=> 5-Dehydro-4-deoxy-D-glucarate. D-Galactarate <=> 5-Dehydro-4-deoxy-D-glucarate + H2O (R05608, EC 4.2.1.42). Catalysed by galactarate dehydratase: garD (SEN3090); L-talarate/galactarate dehydratase: SEN3519.
Reduced riboflavin <=> Riboflavin. Reduced riboflavin + NADP+ <=> Riboflavin + NADPH + H+ (R05707, EC 1.5.1.41). Catalysed by NAD(P)H-flavin reductase: ubiB.
Cobalt-precorrin 3 <=> Cobalt-precorrin 4. Cobalt-precorrin 3 + S-Adenosyl-L-methionine <=> Cobalt-precorrin 4 + S-Adenosyl-L-homocysteine (R05809, EC 2.1.1.131). Catalysed by precorrin-3B C17-methyltransferase / cobalt-factor III methyltransferase: cbiH.
D-Sorbitol <=> Sorbitol 6-phosphate. Protein N(pi)-phospho-L-histidine + D-Sorbitol <=> Protein histidine + Sorbitol 6-phosphate (R05820, EC 2.7.1.198). Catalysed by glucitol/sorbitol PTS system EIIA component: slrB (SEN2675); glucitol/sorbitol PTS system EIIB component: srlE (SEN2674); glucitol/sorbitol PTS system EIIC component: srlA (SEN2673).
Sorbitol 6-phosphate <=> D-Fructose 6-phosphate. Sorbitol 6-phosphate + NAD+ <=> D-Fructose 6-phosphate + NADH + H+ (R07133, EC 1.1.1.140). Catalysed by sorbitol-6-phosphate 2-dehydrogenase: srlD (SEN2676).
L-Allothreonine <=> Glycine. L-Allothreonine <=> Glycine + Acetaldehyde (R06171, EC 4.1.2.48). Catalysed by threonine aldolase: ltaA.
Quinate <=> 3-Dehydroquinate. Quinate + NADP+ <=> 3-Dehydroquinate + NADPH + H+ (R06846, EC 1.1.1.282). Catalysed by quinate/shikimate dehydrogenase: ydiB.
1-(1-Alkenyl)-sn-glycero-3-phosphoethanolamine <=> O-1-Alk-1-enyl-2-acyl-sn-glycero-3-phosphoethanolamine. O-1-Alk-1-enyl-2-acyl-sn-glycero-3-phosphoethanolamine + H2O <=> 1-(1-Alkenyl)-sn-glycero-3-phosphoethanolamine + Carboxylate (R07379, EC 3.1.1.4). Catalysed by phospholipase A1/A2: pldA.
(R)-Lipoate <=> Lipoyl-AMP. ATP + (R)-Lipoate <=> Diphosphate + Lipoyl-AMP (R07770, EC 6.3.1.20). Catalysed by lipoate---protein ligase: lplA.
4-Fluoromuconolactone <=> 2-Maleylacetate. 4-Fluoromuconolactone + H2O <=> 2-Maleylacetate + Hydrofluoric acid (R08121, EC 3.1.1.45). Catalysed by carboxymethylenebutenolidase: dlhH.
FADH2 <=> FAD. FADH2 + NAD+ <=> FAD + NADH + H+ (R09748, EC 1.5.1.36). Catalysed by flavin reductase (NADH): hpaC.
Reduced riboflavin <=> Riboflavin. Reduced riboflavin + NAD+ <=> Riboflavin + NADH + H+ (R09750, EC 1.5.1.36, 1.5.1.41). Catalysed by flavin reductase (NADH): hpaC; NAD(P)H-flavin reductase: ubiB.
Linamarin <=> Acetone cyanohydrin. Linamarin + H2O <=> Acetone cyanohydrin + beta-D-Glucose (R10040, EC 3.2.1.21). Catalysed by beta-glucosidase: bglX.
Biotin sulfoxide <=> Biotin. Biotin sulfoxide + NADPH + H+ <=> Biotin + NADP+ + H2O (R10127, EC 1.-.-.-). Catalysed by biotin/methionine sulfoxide reductase: bisC (SEN3467).
Propane-1,2-diol <=> Hydroxyacetone. Propane-1,2-diol + NAD+ <=> Hydroxyacetone + NADH + H+ (R10717, EC 1.1.1.6). Catalysed by glycerol dehydrogenase: SEN3354, gldA.
L-Allothreonine <=> L-2-Amino-3-oxobutanoic acid. L-Allothreonine + NADP+ <=> L-2-Amino-3-oxobutanoic acid + NADPH + H+ (R10851, EC 1.1.1.381). Catalysed by 3-hydroxy acid dehydrogenase / malonic semialdehyde reductase: ydfG.
(S)-2-Aminobutanoate <=> 2-Oxobutanoate. (S)-2-Aminobutanoate + 2-Oxoglutarate <=> 2-Oxobutanoate + L-Glutamate (R10991, EC 2.6.1.42). Catalysed by branched-chain amino acid aminotransferase: ilvE.
(S)-2-Aminobutanoate <=> gamma-L-Glutamyl-L-2-aminobutyrate. ATP + L-Glutamate + (S)-2-Aminobutanoate <=> ADP + Orthophosphate + gamma-L-Glutamyl-L-2-aminobutyrate (R10993, EC 6.3.2.2). Catalysed by glutamate---cysteine ligase: gshA.
gamma-L-Glutamyl-L-2-aminobutyrate <=> Ophthalmate. ATP + gamma-L-Glutamyl-L-2-aminobutyrate + Glycine <=> ADP + Orthophosphate + Ophthalmate (R10994, EC 6.3.2.3). Catalysed by glutathione synthase: gshB.
(R)-Lipoate <=> Enzyme N6-(lipoyl)lysine. ATP + (R)-Lipoate + [Lipoyl-carrier protein]-L-lysine <=> Protein N6-(lipoyl)lysine + AMP + Diphosphate (R11143, EC 6.3.1.20). Catalysed by lipoate---protein ligase: lplA.
H. pylori KDO2-lipid IVA <=> Stearoyl-KDO2-lipid IVA. Octadecanoyl-[acyl-carrier protein] + H. pylori KDO2-lipid IVA <=> Stearoyl-KDO2-lipid IVA + Acyl-carrier protein (R12193, EC 2.3.1.-). Catalysed by Kdo2-lipid IVA lauroyltransferase/acyltransferase: htrB.
Acyl-[acyl-carrier protein] <=> Acyl phosphate. Acyl-[acyl-carrier protein] + Orthophosphate <=> Acyl phosphate + Acyl-carrier protein (R12240, EC 2.3.1.274). Catalysed by phosphate acyltransferase: plsX (SEN1857).
(R)-Lipoate <=> Lipoylprotein. ATP + (R)-Lipoate + Glycine cleavage system H <=> Lipoylprotein + AMP + Diphosphate (R12433, EC 6.3.1.20). Catalysed by lipoate---protein ligase: lplA.
Dihydrolipoate <=> Dihydrolipoyl-AMP. ATP + Dihydrolipoate <=> Dihydrolipoyl-AMP + Diphosphate (R12434). Catalysed by lipoate---protein ligase: lplA.
Daidzin <=> Daidzein. Daidzin + H2O <=> Daidzein + beta-D-Glucose (R13051, EC 3.2.1.21). Catalysed by beta-glucosidase: bglX.
Acyl-[acyl-carrier protein] + Malonyl-[acyl-carrier protein] <=> 3-Oxoacyl-[acyl-carrier protein] + CO2 + Acyl-carrier protein (R02768, EC 2.3.1.179, 2.3.1.41). Catalysed by 3-oxoacyl-[acyl-carrier-protein] synthase I: fabB; 3-oxoacyl-[acyl-carrier-protein] synthase II: fabF.

Other genes on the map:
ybgT (SEN0692): putative membrane protein [K00424; EC 7.1.1.7]
atpB (SEN3685): ATP synthase A chain [K02108]
atpF (SEN3683): ATP synthase subunit B [K02109]
atpE (SEN3684): ATP synthase subunit C [K02110]
atpA (SEN3681): ATP synthase alpha subunit [K02111; EC 7.1.2.2, 7.2.2.1]
atpD (SEN3679): ATP synthase beta subunit [K02112; EC 7.1.2.2, 7.2.2.1]
atpH (SEN3682): ATP synthase delta subunit [K02113]
atpC (SEN3678): ATP synthase epsilon subunit [K02114]
atpG (SEN3680): ATP synthase gamma subunit [K02115]
cyoC (SEN0423): cytochrome o ubiquinol oxidase subunit III [K02299]
cyoD (SEN0422): cytochrome o ubiquinol oxidase C subunit [K02300]
fucU (SEN2822): fuscose operon fucU protein [K02431; EC 5.1.3.29]
nagB (SEN0648): glucosamine-6-phosphate isomerase [K02564; EC 3.5.99.6]
rfaB (SEN3541): lipopolysaccharide 1,6-galactosyltransferase [K02840; EC 2.4.1.-]
rfaC (SEN3534): lipopolysaccharide heptosyltransferase-1 [K02841; EC 2.4.99.23]
rfaF (SEN3533): ADP-heptose-LPS heptosyltransferase II [K02843; EC 2.4.99.24]
rfaG (SEN3544): lipopolysaccharide core biosynthesis protein [K02844; EC 2.4.1.-]
rfaL (SEN3535): O-antigen ligase [K02847; EC 2.4.99.26]
rfaP (SEN3543): lipopolysaccharide core biosynthesis protein [K02848; EC 2.7.1.235]
rfaQ (SEN3545): lipopolysaccharide core biosynthesis protein [K02849; EC 2.4.99.25]
rfaY (SEN3538): lipopolysaccharide core biosynthesis protein [K02850; EC 2.7.1.-]
rfaI (SEN3540): lipopolysaccharide 1,3-galactosyltransferase [K03278; EC 2.4.1.44]
rfaJ (SEN3539): lipopolysaccharide 1,2-glucosyltransferase [K03279; EC 2.4.1.58]
rfaK (SEN3536): lipopolysaccharide 1,2-n-acetylglucosaminetransferase (ec 2.4.1.56). lipopolysaccharide 1,2-n-acetylglucosaminetransferase (ec 2.4.1.56) [K03280; EC 2.4.1.56]
torC (SEN3639): cytochrome c-type protein [K03532]
torD (SEN3637): TorD protein [K03533]
ftsI (SEN0123): penicillin-binding protein 3 precursor [K03587; EC 3.4.16.4]
SEN1201: penicillin-binding protein [K03587; EC 3.4.16.4]
mtgA (SEN3159): monofunctional biosynthetic peptidoglycan transglycosylase [K03814; EC 2.4.99.28]
ndh (SEN1838): NADH dehydrogenase [K03885; EC 1.6.5.9]
mrcB (SEN0195): penicillin-binding protein 1b; peptidoglycan synthetase [K05365; EC 2.4.99.28, 3.4.16.4]
mrcA (SEN3319): penicillin-binding protein 1A [K05366; EC 2.4.99.28, 3.4.16.4]
pbpC (SEN2511): penicillin-binding protein 1C [K05367; EC 2.4.99.28]
mrdA (SEN0609): penicillin-binding protein 2 [K05515; EC 3.4.16.4]
SEN1093: penicillin-binding protein [K05515; EC 3.4.16.4]
dacA (SEN0606): D-alanine carboxypeptidase [K07258; EC 3.4.16.4]
dacC (SEN0809): D-alanyl-D-alanine carboxypeptidase (penicillin-binding protein 6 precursor) [K07258; EC 3.4.16.4]
dacD (SEN2060): penicillin-binding protein [K07258; EC 3.4.16.4]
dacB (SEN3133): Penicillin-binding protein (D-alanyl-D-alanine carboxypeptidase) [K07259; EC 3.4.16.4, 3.4.21.-]
yihQ (SEN3807): putative glycosyl hydrolase [K15922; EC 3.2.1.199]
SEN2457: putative exported protein [K21469; EC 3.4.16.4]
yhbT (SEN3108): conserved hypothetical protein [K24843]

Modules complete in this genome:
Valine/isoleucine biosynthesis, pyruvate => valine / 2-oxobutanoate => isoleucine (M00019)
Serine biosynthesis, glycerate-3P => serine (M00020)
Cysteine biosynthesis, serine => cysteine (M00021)
Shikimate pathway, phosphoenolpyruvate + erythrose-4P => chorismate (M00022)
Tryptophan biosynthesis, chorismate => tryptophan (M00023)
Phenylalanine biosynthesis, chorismate => phenylpyruvate => phenylalanine (M00024)
Tyrosine biosynthesis, chorismate => HPP => tyrosine (M00025)
Riboflavin biosynthesis, plants and bacteria, GTP => riboflavin/FMN/FAD (M00125)
Tetrahydrofolate biosynthesis, GTP => THF (M00126)
Fumarate reductase, prokaryotes (M00150)
C10-C20 isoprenoid biosynthesis, bacteria (M00364)
Histidine biosynthesis, PRPP => histidine (M00026)
Ornithine biosynthesis, glutamate => ornithine (M00028)
Thiamine biosynthesis, prokaryotes, AIR (+ DXP/tyrosine) => TMP/TPP (M00127)
De novo purine biosynthesis, PRPP + glutamine => IMP (M00048)
Adenine ribonucleotide biosynthesis, IMP => ADP,ATP (M00049)
Guanine ribonucleotide biosynthesis, IMP => GDP,GTP (M00050)
De novo pyrimidine biosynthesis, glutamine (+ PRPP) => UMP (M00051)
Pyrimidine ribonucleotide biosynthesis, UMP => UDP/UTP,CDP/CTP (M00052)
Deoxyribonucleotide biosynthesis, ADP/GDP/CDP/UDP => dATP/dGTP/dCTP/dUTP (M00053)
beta-Oxidation, acyl-CoA synthesis (M00086)
Polyamine biosynthesis, arginine => agmatine => putrescine => spermidine (M00133)
KDO2-lipid A biosynthesis, Raetz pathway, LpxL-LpxM type (M00060)
Glucuronate degradation, glucuronate => pyruvate + glyceraldehyde-3P (M00061)
CMP-KDO biosynthesis, ribulose-5P => CMP-KDO (M00063)
ADP-LDmanHep biosynthesis, sedoheptulose-7P => ADP-LDmanHep (M00064)
Cytochrome bd ubiquinol oxidase (M00153)
Histidine degradation, histidine => N-formiminoglutamate => glutamate (M00045)
NADH:quinone oxidoreductase, prokaryotes (M00144)
Succinate dehydrogenase, prokaryotes (M00149)
Citrate cycle, first carbon oxidation, oxaloacetate => 2-oxoglutarate (M00010)
Citrate cycle, second carbon oxidation, 2-oxoglutarate => oxaloacetate (M00011)
Glyoxylate cycle (M00012)
Glycolysis, core module involving three-carbon compounds (M00002)
Gluconeogenesis, oxaloacetate => fructose-6P (M00003)
Pentose phosphate pathway (Pentose phosphate cycle) (M00004)
PRPP biosynthesis, ribose-5P => PRPP (M00005)
Pentose phosphate pathway, oxidative phase, glucose-6P => ribulose-5P (M00006)
Glycolysis (Embden-Meyerhof pathway), glucose => pyruvate (M00001)
NAD biosynthesis, aspartate => quinolinate => NAD (M00115)
Menaquinone biosynthesis, chorismate (+ polyprenyl-PP) => menaquinol (M00116)
Ubiquinone biosynthesis, prokaryotes, chorismate (+ polyprenyl-PP) => ubiquinol (M00117)
Glutathione biosynthesis, glutamate => glutathione (M00118)
Pantothenate biosynthesis, valine/L-aspartate => pantothenate (M00119)
Pentose phosphate pathway, non-oxidative phase, fructose-6P => ribose-5P (M00007)
Entner-Doudoroff pathway, glucose-6P => glyceraldehyde-3P + pyruvate (M00008)
Citrate cycle (TCA cycle, Krebs cycle) (M00009)
Proline biosynthesis, glutamate => proline (M00015)
Lysine biosynthesis, succinyl-DAP pathway, aspartate => lysine (M00016)
Methionine biosynthesis, aspartate => homoserine => methionine (M00017)
Threonine biosynthesis, aspartate => homoserine => threonine (M00018)
Coenzyme A biosynthesis, pantothenate => CoA (M00120)
Heme biosynthesis, plants and bacteria, glutamate => heme (M00121)
Cobalamin biosynthesis, cobyrinate a,c-diamide => cobalamin (M00122)
Biotin biosynthesis, pimeloyl-ACP/CoA => biotin (M00123)
Pyridoxal phosphate biosynthesis, erythrose-4P => pyridoxal-P (M00124)
C5 isoprenoid biosynthesis, non-mevalonate pathway (M00096)
Assimilatory sulfate reduction, sulfate => H2S (M00176)
Homoprotocatechuate degradation, homoprotocatechuate => 2-oxohept-3-enedioate (M00533)
UDP-Glc biosynthesis, Glc => UDP-Glc (M00549)
Ascorbate degradation, ascorbate => D-xylulose-5P (M00550)
Galactonate degradation, De Ley-Doudoroff pathway, galactonate => glycerate-3P (M00552)
Glycine cleavage system (M00621)
Galactose degradation, Leloir pathway, galactose => alpha-D-glucose-1P (M00632)
Und-P-alpha-L-Ara4N biosynthesis, UDP-Glc => UDP-L-Ara4FN => Und-P-alpha-L-Ara4N (M00761)
Cytochrome o ubiquinol oxidase (M00417)
UDP-Gal biosynthesis, Gal => UDP-Gal (M00554)
Dissimilatory nitrate reduction, nitrate => ammonia (M00530)
Trehalose biosynthesis, D-glucose-1P => trehalose (M00565)
Isoleucine biosynthesis, threonine => 2-oxobutanoate => isoleucine (M00570)
Pimeloyl-ACP biosynthesis, BioC-BioH pathway, malonyl-ACP => pimeloyl-ACP (M00572)
F-type ATPase, prokaryotes and chloroplasts (M00157)
Phosphate acetyltransferase-acetate kinase pathway, acetyl-CoA => acetate (M00579)
Leucine biosynthesis, 2-oxoisovalerate => 2-oxoisocaproate (M00432)
Fatty acid biosynthesis, initiation (M00082)
Fatty acid biosynthesis, elongation (M00083)
CAM (Crassulacean acid metabolism), dark (M00168)
Pyruvate oxidation, pyruvate => acetyl-CoA (M00307)
beta-Oxidation (M00087)
Phosphatidylethanolamine (PE) biosynthesis, PA => PS => PE (M00093)
Arginine biosynthesis, ornithine => arginine (M00844)
Siroheme biosynthesis, glutamyl-tRNA => siroheme (M00846)
Glycogen degradation, glycogen => glucose-6P (M00855)
dTDP-L-Rha biosynthesis, Glc-1P => dTDP-L-Rha (M00793)
Glycogen biosynthesis, glucose-1P => glycogen/starch (M00854)
Arginine succinyltransferase pathway, arginine => glutamate (M00879)
Lipoic acid biosynthesis, plants and bacteria, octanoyl-ACP => dihydrolipoyl-E2/H (M00881)
Molybdenum cofactor biosynthesis, GTP => molybdenum cofactor (M00880)
Pyrimidine deoxyribonucleotide biosynthesis, UDP => dTTP (M00938)
Proline degradation, proline => glutamate (M00970)
Lysine degradation, bacteria, L-lysine => succinate (M00956)
UDP-GlcNAc biosynthesis, prokaryotes, Fru-6P => UDP-GlcNAc (M00909)
Thiamine salvage pathway, HMP/HET => TMP (M00899)
Ubiquinone biosynthesis, O2-independent, prokaryotes, chorismate (+ polyprenyl-PP) => ubiquinol (M00989)
UDP-MurNAc biosynthesis, Fru-6P => UDP-MurNAc (M00995)
GDP-L-Fuc biosynthesis, GDP-Man => GDP-L-Fuc (M01016)
CDP-Tyv biosynthesis, Glc-1P => CDP-Par => CDP-Tyv (M01029)
PreQ1 biosynthesis, GTP => 7-Aminomethyl-7-deazaguanine (M00988)
Sulfoquinovose degradation, sulfoglycolytic Embden-Meyerhof pathway, beta-sulfoquinovose => (S)-DHPS (M01049)
UDP-ManNAcA biosynthesis, UDP-GlcNAc => UDP-ManNAcA (M01014)
dTDP-D-Fuc4NAc biosynthesis, Glc-1P => dTDP-D-Fuc4NAc (M01025)
Methylcitrate cycle (M00982)
GDP-Man biosynthesis, Fru-6P => GDP-Man (M01000)

Related pathways:
Glycolysis / Gluconeogenesis; Citrate cycle (TCA cycle); Pentose phosphate pathway; Pentose and glucuronate interconversions; Fructose and mannose metabolism; Galactose metabolism; Ascorbate and aldarate metabolism; Fatty acid biosynthesis; Fatty acid degradation; Mycolic acid biosynthesis; Ubiquinone and other terpenoid-quinone biosynthesis; Oxidative phosphorylation; Arginine biosynthesis; Purine metabolism; Pyrimidine metabolism; Alanine, aspartate and glutamate metabolism; Glycine, serine and threonine metabolism; Monobactam biosynthesis; Cysteine and methionine metabolism; Valine, leucine and isoleucine degradation; Valine, leucine and isoleucine biosynthesis; Lysine biosynthesis; Lysine degradation; Arginine and proline metabolism; Carbapenem biosynthesis; Histidine metabolism; Tyrosine metabolism; Phenylalanine metabolism; Chlorocyclohexane and chlorobenzene degradation; Benzoate degradation; Fluorobenzoate degradation; Tryptophan metabolism; Phenylalanine, tyrosine and tryptophan biosynthesis; Novobiocin biosynthesis; beta-Alanine metabolism; Taurine and hypotaurine metabolism; Phosphonate and phosphinate metabolism; Selenocompound metabolism; Cyanoamino acid metabolism; D-Amino acid metabolism; Glutathione metabolism; Starch and sucrose metabolism; Amino sugar and nucleotide sugar metabolism; Streptomycin biosynthesis; Polyketide sugar unit biosynthesis; Acarbose and validamycin biosynthesis; Lipopolysaccharide biosynthesis; O-Antigen nucleotide sugar biosynthesis; O-Antigen repeat unit biosynthesis; Exopolysaccharide biosynthesis; Peptidoglycan biosynthesis; Teichoic acid biosynthesis; Glycerolipid metabolism; Inositol phosphate metabolism; Glycerophospholipid metabolism; Ether lipid metabolism; alpha-Linolenic acid metabolism; Sphingolipid metabolism; Pyruvate metabolism; Toluene degradation; Chloroalkane and chloroalkene degradation; Naphthalene degradation; Aminobenzoate degradation; Glyoxylate and dicarboxylate metabolism; Nitrotoluene degradation; Propanoate metabolism; Styrene degradation; Butanoate metabolism; C5-Branched dibasic acid metabolism; One carbon pool by folate; Methane metabolism; Carbon fixation by Calvin cycle; Other carbon fixation pathways; Thiamine metabolism; Riboflavin metabolism; Vitamin B6 metabolism; Nicotinate and nicotinamide metabolism; Pantothenate and CoA biosynthesis; Biotin metabolism; Lipoic acid metabolism; Folate biosynthesis; Porphyrin metabolism; Terpenoid backbone biosynthesis; Pinene, camphor and geraniol degradation; Nitrogen metabolism; Sulfur metabolism; Caprolactam degradation; Degradation of flavonoids; Biosynthesis of various plant secondary metabolites; Biosynthesis of unsaturated fatty acids; Biosynthesis of siderophore group nonribosomal peptides
